AGORA2 Acinetobacter baumannii IS 58: Pyrimidine synthesis
Organism: Acinetobacter baumannii IS 58
9 reactions and 17 genes.

1. Carbamoyl-Phosphate Synthase (Glutamine-Hydrolysing), EC 6.3.5.5
   2 ATP + L-glutamine + Water + Bicarbonate => 2 ADP + Carbamoyl phosphate + L-glutamate + 2 proton + hydrogenphosphate  (cytosol)
   Genes: 903914.3.1054_1.peg or 903914.3.1055_4.peg

2. aspartate carbamoyltransferase, EC 2.1.3.2
   L-aspartate + Carbamoyl phosphate => N-Carbamoyl-L-aspartate + proton + hydrogenphosphate  (cytosol)
   Genes: 903914.3.2735_5.peg

3. Dihydroorotase, EC 3.5.2.3
   (S)-dihydroorotate + Water <=> N-Carbamoyl-L-aspartate + proton  (cytosol)
   Genes: 903914.3.2645_6.peg or 903914.3.2736_6.peg

4. CTP Synthase (Glutamine), EC 6.3.4.2
   ATP + L-glutamine + Water + UTP => ADP + CTP + L-glutamate + 2 proton + hydrogenphosphate  (cytosol)
   Genes: 903914.3.988_19.peg

5. dihydoorotic acid dehydrogenase (quinone8), EC 1.3.5.2
   (S)-dihydroorotate + Ubiquinone-8 => Orotate + Ubiquinol-8  (cytosol)
   Genes: 903914.3.1390_12.peg

6. Orotidine-5-phosphate pyrophosphate phosphoribosyltransferase, EC 2.4.2.10
   Orotate + 5-Phospho-alpha-D-ribose 1-diphosphate => Orotidine 5-phosphate + Diphosphate  (cytosol)
   Genes: 903914.3.664_13.peg

7. Orotidine-5-Phosphate Decarboxylase, EC 4.1.1.23
   proton + Orotidine 5-phosphate => Carbon dioxide + UMP  (cytosol)
   Genes: 903914.3.2067_14.peg

8. dihydroorotic acid (menaquinone-8), EC 1.3.5.2
   (S)-dihydroorotate + Menaquinone 8 => Menaquinol 8 + Orotate  (cytosol)
   Genes: 903914.3.1390_12.peg

9. yUMP synthetase, EC 4.2.1.70
   alpha-D-Ribose 5-phosphate + uracil <=> Water + Pseudouridine 5-phosphate  (cytosol)
   Genes: ((ACINIS58_RS06830 or ACINIS58_RS19505) and ACINIS58_RS09035) or (ACINIS58_RS06725 and unknown gene and ACINIS58_RS13100 and unknown gene and ACINIS58_RS12955 and (ACINIS58_RS19395 or ACINIS58_RS20685))

Genes: 903914.3.2735_5.peg, 903914.3.1054_1.peg, 903914.3.1055_4.peg, 903914.3.988_19.peg, 903914.3.1390_12.peg, 903914.3.2645_6.peg, 903914.3.2736_6.peg, 903914.3.2067_14.peg, 903914.3.664_13.peg, ACINIS58_RS06830, ACINIS58_RS19505, ACINIS58_RS09035, ACINIS58_RS06725, ACINIS58_RS13100, ACINIS58_RS12955, ACINIS58_RS19395, ACINIS58_RS20685